Pathway: Metabolic pathways - Lactiplantibacillus plantarum ZJ316 (part 5 of 5)
KEGG pathway lpt01100
Organism: Lactiplantibacillus plantarum ZJ316 (Prokaryotes > Bacteria > Bacilli > Lactiplantibacillus)
Derived from the reference map by orthology, which does not show that the pathway is active here.

[Further reactions]
- sn-Glycerol 3-phosphate <=> Glycerone phosphate. sn-Glycerol 3-phosphate + NAD+ <=> Glycerone phosphate + NADH + H+ (R00842, EC 1.1.1.94). Catalysed by glycerol-3-phosphate dehydrogenase (NAD(P)+): gpsA (zj316_0817).
- sn-Glycerol 3-phosphate <=> Glycerone phosphate. sn-Glycerol 3-phosphate + NADP+ <=> Glycerone phosphate + NADPH + H+ (R00844, EC 1.1.1.94). Catalysed by glycerol-3-phosphate dehydrogenase (NAD(P)+): gpsA.
- sn-Glycerol 3-phosphate <=> Glycerone phosphate. sn-Glycerol 3-phosphate + Oxygen <=> Glycerone phosphate + Hydrogen peroxide (R00846, EC 1.1.3.21). Catalysed by alpha-glycerophosphate oxidase: glpD (zj316_0562).
- sn-Glycerol 3-phosphate <=> Glycerol. ATP + Glycerol <=> ADP + sn-Glycerol 3-phosphate (R00847, EC 2.7.1.30). Catalysed by glycerol kinase: glpK1 (zj316_0561), glpK2 (zj316_0886).
- sn-Glycerol 3-phosphate <=> 1-Acyl-sn-glycerol 3-phosphate. Acyl phosphate + sn-Glycerol 3-phosphate <=> 1-Acyl-sn-glycerol 3-phosphate + Orthophosphate (R12241, EC 2.3.1.275). Catalysed by acyl phosphate:glycerol-3-phosphate acyltransferase: plsY (zj316_1826).
- 1,2-Diacyl-sn-glycerol <=> Phosphatidate. ATP + 1,2-Diacyl-sn-glycerol <=> ADP + Phosphatidate (R02240, EC 2.7.1.107). Catalysed by diacylglycerol kinase (ATP): zj316_1179.
- 1,2-Diacyl-sn-glycerol <=> 3-D-Glucosyl-1,2-diacylglycerol. UDP-glucose + 1,2-Diacyl-sn-glycerol <=> UDP + 3-D-Glucosyl-1,2-diacylglycerol (R02689, EC 2.4.1.336). Catalysed by 1,2-diacylglycerol 3-beta-glucosyltransferase: zj316_1813.
- Diglucosyldiacylglycerol <=> Glycerophosphoglycoglycerolipid. Phosphatidylglycerol + Diglucosyldiacylglycerol <=> 1,2-Diacyl-sn-glycerol + Glycerophosphoglycoglycerolipid (R05081, EC 2.7.8.20). Catalysed by lipoteichoic acid synthase: zj316_1303, zj316_2501.
- 1,2-Diacyl-sn-glycerol <=> 1,2-Diacyl-3-alpha-D-glucosyl-sn-glycerol. UDP-glucose + 1,2-Diacyl-sn-glycerol <=> UDP + 1,2-Diacyl-3-alpha-D-glucosyl-sn-glycerol (R10850, EC 2.4.1.337). Catalysed by 1,2-diacylglycerol 3-alpha-glucosyltransferase: zj316_1297.
- alpha-Kojibiosyldiacylglycerol <=> Glycerophosphoglycoglycerolipid. Phosphatidylglycerol + alpha-Kojibiosyldiacylglycerol <=> 1,2-Diacyl-sn-glycerol + Glycerophosphoglycoglycerolipid (R10849, EC 2.7.8.20). Catalysed by lipoteichoic acid synthase: zj316_1303, zj316_2501.
- N-Acetyl-D-glucosamine 6-phosphate <=> D-Glucosamine 6-phosphate. N-Acetyl-D-glucosamine 6-phosphate + H2O <=> D-Glucosamine 6-phosphate + Acetate (R02059, EC 3.5.1.25). Catalysed by N-acetylglucosamine-6-phosphate deacetylase: nagA (zj316_0707).
- N-Acetyl-D-glucosamine 6-phosphate <=> N-Acetyl-D-mannosamine 6-phosphate (R02087, EC 5.1.3.9). Catalysed by N-acylglucosamine-6-phosphate 2-epimerase: nanE (zj316_0174).
- N-Acetyl-D-glucosamine 6-phosphate <=> N-Acetylmuramic acid 6-phosphate. (R)-Lactate + N-Acetyl-D-glucosamine 6-phosphate <=> N-Acetylmuramic acid 6-phosphate + H2O (R08555, EC 4.2.1.126). Catalysed by N-acetylmuramic acid 6-phosphate etherase: murQ (zj316_0136).
- Taurocholate <=> Cholic acid. Taurocholate + H2O <=> Cholic acid + Taurine (R02797, EC 3.5.1.24). Catalysed by choloylglycine hydrolase: cbh (zj316_0150).
- Glycocholate <=> Cholic acid. Glycocholate + H2O <=> Cholic acid + Glycine (R05835, EC 3.5.1.24). Catalysed by choloylglycine hydrolase: cbh.
- Lactosylceramide <=> Globotriaosylceramide. H2O + Globotriaosylceramide <=> D-Galactose + Lactosylceramide (R05961, EC 3.2.1.22). Catalysed by alpha-galactosidase: zj316_0097, melA.
- CDP-diacylglycerol <=> Phosphatidylglycerophosphate. CDP-diacylglycerol + sn-Glycerol 3-phosphate <=> CMP + Phosphatidylglycerophosphate (R01801, EC 2.7.8.5). Catalysed by CDP-diacylglycerol---glycerol-3-phosphate 3-phosphatidyltransferase: pgsA (zj316_2282).
- Cardiolipin <=> Phosphatidylglycerol. 2 Phosphatidylglycerol <=> Cardiolipin + Glycerol (R07390, EC 2.7.8.-). Catalysed by cardiolipin synthase A/B: cls (zj316_3106).
- D-Glucose 6-phosphate <=> D-Glucose. ATP + D-Glucose <=> ADP + D-Glucose 6-phosphate (R00299, EC 2.7.1.2). Catalysed by glucokinase: zj316_1571.
- D-Glucose 6-phosphate <=> D-Fructose 6-phosphate (R00771, EC 5.3.1.9). Catalysed by glucose-6-phosphate isomerase: pgi.
- Lactosylceramide <=> Glucosylceramide. Lactosylceramide + H2O <=> Glucosylceramide + D-Galactose (R03355, EC 3.2.1.23). Catalysed by beta-galactosidase: lacL, lacM.
- Cys-Gly <=> Glycine + L-Cysteine. Cys-Gly + H2O <=> L-Cysteine + Glycine (R00899, EC 3.4.11.2). Catalysed by aminopeptidase N: pepN (zj316_0983).
- R-S-Cysteinylglycine <=> S-Substituted L-cysteine. R-S-Cysteinylglycine + H2O <=> S-Substituted L-cysteine + Glycine (R04951, EC 3.4.11.2). Catalysed by aminopeptidase N: pepN.
- Glutathione disulfide <=> Glutathione. 2 Glutathione + NADP+ <=> Glutathione disulfide + NADPH + H+ (R00115, EC 1.8.1.7). Catalysed by glutathione reductase (NADPH): gshR1 (zj316_0560), gshR2 (zj316_1279), gshR3 (zj316_1811), gshR4 (zj316_3095).
- Glutathione disulfide <=> Glutathione. Hydrogen peroxide + 2 Glutathione <=> Glutathione disulfide + 2 H2O (R00274, EC 1.11.1.9). Catalysed by glutathione peroxidase: gpo (zj316_0423).
- Peptide <=> L-Proline. Peptide + H2O <=> L-Proline + Peptide (R00135, EC 3.4.11.5). Catalysed by proline iminopeptidase: pepI (zj316_0301), pepR1 (zj316_0902).
- (R,R)-Tartaric acid <=> Oxaloacetate. (R,R)-Tartaric acid <=> Oxaloacetate + H2O (R00339, EC 4.2.1.32). Catalysed by L(+)-tartrate dehydratase alpha subunit: ttdA (zj316_1125); L(+)-tartrate dehydratase beta subunit: ttdB (zj316_1124).
- L-Asparagine <=> L-Aspartate. ATP + L-Aspartate + Ammonia <=> AMP + Diphosphate + L-Asparagine (R00483, EC 6.3.1.1). Catalysed by aspartate--ammonia ligase: asnA (zj316_1005).
- L-Asparagine <=> L-Aspartate. L-Asparagine + H2O <=> L-Aspartate + Ammonia (R00485, EC 3.5.1.1). Catalysed by L-asparaginase: zj316_2627.
- L-Asparagine <=> L-Aspartate. ATP + L-Aspartate + L-Glutamine + H2O <=> AMP + Diphosphate + L-Asparagine + L-Glutamate (R00578, EC 6.3.5.4). Catalysed by asparagine synthase (glutamine-hydrolysing): asnB1 (zj316_1034), asnB2 (zj316_2939).
- ITP <=> IMP. ITP + H2O <=> IMP + Diphosphate (R00720, EC 3.6.1.66). Catalysed by XTP/dITP diphosphohydrolase: zj316_2251, folQ.
- ITP <=> IDP. ATP + IDP <=> ADP + ITP (R00722, EC 2.7.4.6). Catalysed by nucleoside-diphosphate kinase: ndk.
- Ethanol <=> Acetaldehyde. Ethanol + NAD+ <=> Acetaldehyde + NADH + H+ (R00754, EC 1.1.1.1). Catalysed by alcohol dehydrogenase: zj316_0295; acetaldehyde dehydrogenase / alcohol dehydrogenase: adhE, acdH.
- D-Sorbitol <=> D-Fructose. D-Sorbitol + NAD+ <=> D-Fructose + NADH + H+ (R00875, EC 1.1.1.14). Catalysed by L-iditol 2-dehydrogenase: gutB.
- D-Ribose <=> D-Ribose 5-phosphate. ATP + D-Ribose <=> ADP + D-Ribose 5-phosphate (R01051, EC 2.7.1.15). Catalysed by ribokinase: rbsK3 (zj316_0199), rbsK2 (zj316_2236).
- ADP-ribose <=> D-Ribose 5-phosphate. ADP-ribose + H2O <=> AMP + D-Ribose 5-phosphate (R01054, EC 3.6.1.13, 3.6.1.-). Catalysed by ADP-ribose diphosphatase: zj316_2175, zj316_2648.
- Butanal <=> Butanoyl-CoA. Butanal + CoA + NAD+ <=> Butanoyl-CoA + NADH + H+ (R01172, EC 1.2.1.10). Catalysed by acetaldehyde dehydrogenase / alcohol dehydrogenase: adhE, acdH.
- O-Acetyl-L-homoserine <=> L-Homocysteine. O-Acetyl-L-homoserine + Hydrogen sulfide <=> L-Homocysteine + Acetate (R01287, EC 2.5.1.49). Catalysed by O-acetylhomoserine (thiol)-lyase: metY.
- 2-Oxosuccinamate <=> Oxaloacetate. 2-Oxosuccinamate + H2O <=> Oxaloacetate + Ammonia (R00348, EC 3.5.1.3). Catalysed by omega-amidase: zj316_0598.
- Acyl-[acyl-carrier protein] <=> trans-2,3-Dehydroacyl-[acyl-carrier protein]. Acyl-[acyl-carrier protein] + NADP+ <=> trans-2,3-Dehydroacyl-[acyl-carrier protein] + NADPH + H+ (R01404, EC 1.3.1.10). Catalysed by enoyl-[acyl-carrier protein] reductase I: fabI.
- Pyridoxal <=> Pyridoxine. Pyridoxine + NADP+ <=> Pyridoxal + NADPH + H+ (R01708, EC 1.1.1.65). Catalysed by pyridoxine 4-dehydrogenase: zj316_0348.
- O-Acetyl-L-homoserine <=> L-Homoserine. Acetyl-CoA + L-Homoserine <=> CoA + O-Acetyl-L-homoserine (R01776, EC 2.3.1.31). Catalysed by homoserine O-succinyltransferase/O-acetyltransferase: metA.
- O-Acetyl-L-homoserine <=> L-Homocysteine. O-Acetyl-L-homoserine + Thiosulfate + Thioredoxin + H+ <=> L-Homocysteine + Sulfite + Thioredoxin disulfide + Acetate (R02026). Catalysed by cystathionine gamma-synthase: cgs; O-acetylhomoserine (thiol)-lyase: metY.
- D-Mannitol 1-phosphate <=> D-Fructose 6-phosphate. D-Mannitol 1-phosphate + NAD+ <=> D-Fructose 6-phosphate + NADH + H+ (R00758, EC 1.1.1.17). Catalysed by mannitol-1-phosphate 5-dehydrogenase: mtlD (zj316_0436).
- Nicotinamide D-ribonucleotide <=> NAD+. NAD+ + H2O <=> AMP + Nicotinamide D-ribonucleotide (R00103, EC 3.6.1.22). Catalysed by NAD+ diphosphatase: zj316_2980.
- Nicotinamide D-ribonucleotide <=> NAD+. ATP + Nicotinamide D-ribonucleotide <=> Diphosphate + NAD+ (R00137, EC 2.7.7.18). Catalysed by nicotinate-nucleotide adenylyltransferase: nadD.
- Propane-1-ol <=> Propanal. Propane-1-ol + NAD+ <=> Propanal + NADH + H+ (R02377, EC 1.1.1.202). Catalysed by 1,3-propanediol dehydrogenase: dhaT (zj316_2912).
- Deoxyuridine <=> dUMP. ATP + Deoxyuridine <=> ADP + dUMP (R02099, EC 2.7.1.21). Catalysed by thymidine kinase: tdk.
- Mannitol <=> D-Mannitol 1-phosphate. Protein N(pi)-phospho-L-histidine + Mannitol <=> Protein histidine + D-Mannitol 1-phosphate (R02704, EC 2.7.1.197). Catalysed by mannitol PTS system EIIA component: pts2A (zj316_0435); mannitol PTS system EIICBA or EIICB component: pts2CB (zj316_0433).
- beta-D-Fructose 6-phosphate <=> alpha-D-Glucose 6-phosphate. alpha-D-Glucose 6-phosphate <=> beta-D-Fructose 6-phosphate (R02740, EC 5.3.1.9). Catalysed by glucose-6-phosphate isomerase: pgi.
- 2-Deoxy-D-ribose 5-phosphate <=> Deoxyribose. 2-Deoxy-D-ribose 5-phosphate + ADP <=> Deoxyribose + ATP (R02750, EC 2.7.1.15). Catalysed by ribokinase: rbsK3, rbsK2.
- 3-Oxoacyl-[acyl-carrier protein] <=> (3R)-3-Hydroxyacyl-[acyl-carrier protein]. (3R)-3-Hydroxyacyl-[acyl-carrier protein] + NADP+ <=> 3-Oxoacyl-[acyl-carrier protein] + NADPH + H+ (R02767, EC 1.1.1.100). Catalysed by 3-oxoacyl-[acyl-carrier protein] reductase: zj316_0363, fabG1, fabG2.
- (3R)-3-Hydroxyacyl-[acyl-carrier protein] <=> trans-2,3-Dehydroacyl-[acyl-carrier protein]. (3R)-3-Hydroxyacyl-[acyl-carrier protein] <=> trans-2,3-Dehydroacyl-[acyl-carrier protein] + H2O (R10208, EC 4.2.1.59). Catalysed by 3-hydroxyacyl-[acyl-carrier-protein] dehydratase: fabZ, fabZ2.
- UDP-N-acetylmuramoyl-L-alanine <=> UDP-N-acetylmuramoyl-L-alanyl-D-glutamate. ATP + UDP-N-acetylmuramoyl-L-alanine + D-Glutamate <=> ADP + Orthophosphate + UDP-N-acetylmuramoyl-L-alanyl-D-glutamate (R02783, EC 6.3.2.9). Catalysed by UDP-N-acetylmuramoylalanine--D-glutamate ligase: murD (zj316_2186).
- UDP-N-acetylmuramoyl-L-alanyl-gamma-D-glutamyl-L-lysine <=> UDPMurNAc(oyl-L-Ala-D-gamma-Glu-L-Lys-D-Ala-D-Ala). ATP + UDP-N-acetylmuramoyl-L-alanyl-gamma-D-glutamyl-L-lysine + D-Alanyl-D-alanine <=> ADP + Orthophosphate + UDPMurNAc(oyl-L-Ala-D-gamma-Glu-L-Lys-D-Ala-D-Ala) (R04573, EC 6.3.2.10). Catalysed by UDP-N-acetylmuramoyl-tripeptide--D-alanyl-D-alanine ligase: murF.
- UDPMurNAc(oyl-L-Ala-D-gamma-Glu-L-Lys-D-Ala-D-Ala) <=> MurAc(oyl-L-Ala-D-gamma-Glu-L-Lys-D-Ala-D-Ala)-diphospho-undecaprenol. UDPMurNAc(oyl-L-Ala-D-gamma-Glu-L-Lys-D-Ala-D-Ala) + di-trans,poly-cis-Undecaprenyl phosphate <=> UMP + MurAc(oyl-L-Ala-D-gamma-Glu-L-Lys-D-Ala-D-Ala)-diphospho-undecaprenol (R05629, EC 2.7.8.13). Catalysed by phospho-N-acetylmuramoyl-pentapeptide-transferase: mraY.
- MurAc(oyl-L-Ala-D-gamma-Glu-L-Lys-D-Ala-D-Ala)-diphospho-undecaprenol <=> Undecaprenyl-diphospho-N-acetylmuramoyl-(N-acetylglucosamine)-L-alanyl-gamma-D-glutamyl-L-lysyl-D-alanyl-D-alanine. MurAc(oyl-L-Ala-D-gamma-Glu-L-Lys-D-Ala-D-Ala)-diphospho-undecaprenol + UDP-N-acetyl-alpha-D-glucosamine <=> Undecaprenyl-diphospho-N-acetylmuramoyl-(N-acetylglucosamine)-L-alanyl-gamma-D-glutamyl-L-lysyl-D-alanyl-D-alanine + UDP (R05662, EC 2.4.1.227). Catalysed by UDP-N-acetylglucosamine--N-acetylmuramyl-(pentapeptide) pyrophosphoryl-undecaprenol N-acetylglucosamine transferase: murG.
- Undecaprenyl-diphospho-N-acetylmuramoyl-(N-acetylglucosamine)-L-alanyl-gamma-D-glutamyl-L-lysyl-D-alanyl-D-alanine <=> Undecaprenyl-diphospho-N-acetylmuramoyl-(N-acetylglucosamine)-L-alanyl-D-isoglutaminyl-L-lysyl-D-alanyl-D-alanine. ATP + Undecaprenyl-diphospho-N-acetylmuramoyl-(N-acetylglucosamine)-L-alanyl-gamma-D-glutamyl-L-lysyl-D-alanyl-D-alanine + Ammonia <=> ADP + Orthophosphate + Undecaprenyl-diphospho-N-acetylmuramoyl-(N-acetylglucosamine)-L-alanyl-D-isoglutaminyl-L-lysyl-D-alanyl-D-alanine (R05030, EC 6.3.5.13). Catalysed by lipid II isoglutaminyl synthase (glutamine-hydrolysing): zj316_2350; lipid II isoglutaminyl synthase (glutamine-hydrolysing): zj316_2349.
- XTP <=> Xanthosine 5'-phosphate. XTP + H2O <=> Xanthosine 5'-phosphate + Diphosphate (R02720, EC 3.6.1.66). Catalysed by XTP/dITP diphosphohydrolase: zj316_2251, folQ.
- Pantetheine <=> Pantetheine 4'-phosphate. ATP + Pantetheine <=> ADP + Pantetheine 4'-phosphate (R02971, EC 2.7.1.33). Catalysed by type I pantothenate kinase: coaA.
- 3-Mercaptolactate <=> Mercaptopyruvate. 3-Mercaptolactate + NAD+ <=> Mercaptopyruvate + NADH + H+ (R03104, EC 1.1.1.27). Catalysed by L-lactate dehydrogenase: hicD1, ldh1, ldh2, hicD2, hicD3.
- UDP-N-acetylmuramoyl-L-alanine <=> UDP-N-acetylmuramate. ATP + UDP-N-acetylmuramate + L-Alanine <=> ADP + Orthophosphate + UDP-N-acetylmuramoyl-L-alanine (R03193, EC 6.3.2.8). Catalysed by UDP-N-acetylmuramate--alanine ligase: murC (zj316_1504).
- O-Acetyl-L-homoserine <=> L-Cystathionine. O-Acetyl-L-homoserine + L-Cysteine <=> L-Cystathionine + Acetate (R03217, EC 2.5.1.48). Catalysed by cystathionine gamma-synthase: cgs.
- 2-Carboxy-2,5-dihydro-5-oxofuran-2-acetate <=> 2-Oxo-2,3-dihydrofuran-5-acetate. 2-Carboxy-2,5-dihydro-5-oxofuran-2-acetate <=> 2-Oxo-2,3-dihydrofuran-5-acetate + CO2 (R03470, EC 4.1.1.44). Catalysed by 4-carboxymuconolactone decarboxylase: cmd (zj316_2723), zj316_2989.
- 2',3'-Cyclic AMP <=> 3'-AMP. 2',3'-Cyclic AMP + H2O <=> 3'-AMP (R03537, EC 3.1.4.16). Catalysed by 2',3'-cyclic-nucleotide 2'-phosphodiesterase / 3'-nucleotidase: cpdB (zj316_0039); 2',3'-cyclic-nucleotide 2'-phosphodiesterase: zj316_2278.
- 3'-AMP <=> Adenosine. 3'-AMP + H2O <=> Adenosine + Orthophosphate (R01562, EC 3.1.3.6). Catalysed by 2',3'-cyclic-nucleotide 2'-phosphodiesterase / 3'-nucleotidase: cpdB.
- 2',3'-Cyclic UMP <=> 3'-UMP. 2',3'-Cyclic UMP + H2O <=> 3'-UMP (R03538, EC 3.1.4.16). Catalysed by 2',3'-cyclic-nucleotide 2'-phosphodiesterase / 3'-nucleotidase: cpdB; 2',3'-cyclic-nucleotide 2'-phosphodiesterase: zj316_2278.
- 3'-UMP <=> Uridine. 3'-UMP + H2O <=> Uridine + Orthophosphate (R01877, EC 3.1.3.6). Catalysed by 2',3'-cyclic-nucleotide 2'-phosphodiesterase / 3'-nucleotidase: cpdB.
- Carbamate <=> Carbamoyl phosphate. ATP + Carbamate <=> ADP + Carbamoyl phosphate (R01395, EC 6.3.5.5). Catalysed by carbamoyl-phosphate synthase large subunit: carB, pyrAB2, pyrAB; carbamoyl-phosphate synthase small subunit: carA, pyrAA2, pyrAA.
- L-Selenocysteine <=> L-Alanine + Hydrogen selenide. L-Selenocysteine + Reduced acceptor <=> Hydrogen selenide + L-Alanine + Acceptor (R03599, EC 4.4.1.16). Catalysed by cysteine desulfurase / selenocysteine lyase: sufS (zj316_1510).
- Selenophosphoric acid <=> L-Selenocysteinyl-tRNA(Sec). L-Seryl-tRNA(Sec) + Selenophosphoric acid <=> L-Selenocysteinyl-tRNA(Sec) + Orthophosphate (R08219, EC 2.9.1.1). Catalysed by L-seryl-tRNA(Ser) seleniumtransferase: zj316_0451.
- Phylloquinone <=> Phylloquinol. Phylloquinone + NADH + H+ <=> Phylloquinol + NAD+ (R03816, EC 1.6.5.2). Catalysed by NAD(P)H dehydrogenase (quinone): zj316_3061.
- Glutaminyl-tRNA <=> L-Glutamyl-tRNA(Gln). Glutaminyl-tRNA + L-Glutamate + Orthophosphate + ADP <=> L-Glutamyl-tRNA(Gln) + L-Glutamine + ATP + H2O (R03905, EC 6.3.5.7). Catalysed by aspartyl-tRNA(Asn)/glutamyl-tRNA(Gln) amidotransferase subunit A: gatA (zj316_1177); aspartyl-tRNA(Asn)/glutamyl-tRNA(Gln) amidotransferase subunit B: gatB (zj316_1178); aspartyl-tRNA(Asn)/glutamyl-tRNA(Gln) amidotransferase subunit C: gatC (zj316_1176).
- L-Glutamyl-tRNA(Gln) <=> L-Glutamate. ATP + L-Glutamate + tRNA(Gln) <=> AMP + Diphosphate + L-Glutamyl-tRNA(Gln) (R03651, EC 6.1.1.24). Catalysed by nondiscriminating glutamyl-tRNA synthetase: gltX.
- 2',3'-Cyclic CMP <=> 3'-CMP. 2',3'-Cyclic CMP + H2O <=> 3'-CMP (R03929, EC 3.1.4.16). Catalysed by 2',3'-cyclic-nucleotide 2'-phosphodiesterase / 3'-nucleotidase: cpdB; 2',3'-cyclic-nucleotide 2'-phosphodiesterase: zj316_2278.
- 3'-CMP <=> Cytidine. 3'-CMP + H2O <=> Cytidine + Orthophosphate (R02370, EC 3.1.3.6). Catalysed by 2',3'-cyclic-nucleotide 2'-phosphodiesterase / 3'-nucleotidase: cpdB.
- 2-Aminoethylphosphonate <=> Phosphonoacetaldehyde. 2-Aminoethylphosphonate + Pyruvate <=> Phosphonoacetaldehyde + L-Alanine (R04152, EC 2.6.1.37). Catalysed by 2-aminoethylphosphonate-pyruvate transaminase: phnW (zj316_0778).
- alpha-D-Galactosyl-(1->4)-beta-D-galactosyl-(1->4)-beta-D-glucosyl-(1<->1)-ceramide <=> Lactosylceramide. alpha-D-Galactosyl-(1->4)-beta-D-galactosyl-(1->4)-beta-D-glucosyl-(1<->1)-ceramide + H2O <=> D-Galactose + Lactosylceramide (R03618, EC 3.2.1.22). Catalysed by alpha-galactosidase: zj316_0097, melA.
- 4-Hydroxyphenylethanol <=> 4-Hydroxyphenylacetaldehyde. 4-Hydroxyphenylethanol + NAD+ <=> 4-Hydroxyphenylacetaldehyde + NADH + H+ (R04304, EC 1.1.1.90). Catalysed by aryl-alcohol dehydrogenase: zj316_2913.
- L-Selenocysteine <=> L-Selenocystathionine. O-Phosphorylhomoserine + L-Selenocysteine <=> L-Selenocystathionine + Orthophosphate (R04944, EC 2.5.1.48). Catalysed by cystathionine gamma-synthase: cgs.
- L-Selenocystathionine <=> Selenohomocysteine. L-Selenocystathionine + H2O <=> Selenohomocysteine + Ammonia + Pyruvate (R04941, EC 4.4.1.13). Catalysed by cysteine-S-conjugate beta-lyase: cblB; cysteine-S-conjugate beta-lyase: cblA1, cblA2.
- Selenohomocysteine <=> L-Selenomethionine. Selenohomocysteine + 5-Methyltetrahydropteroyltri-L-glutamate <=> L-Selenomethionine + Tetrahydropteroyltri-L-glutamate (R09365, EC 2.1.1.13, 2.1.1.14). Catalysed by 5-methyltetrahydropteroyltriglutamate--homocysteine methyltransferase: metE; methionine synthase / methylenetetrahydrofolate reductase (NADH): zj316_1425.
- L-Selenomethionine <=> Selenomethionyl-tRNA(Met). ATP + L-Selenomethionine + tRNA(Met) <=> AMP + Diphosphate + Selenomethionyl-tRNA(Met) (R04773, EC 6.1.1.10). Catalysed by methionyl-tRNA synthetase: metG (zj316_0616).
- L-Selenocysteine <=> L-Selenocystathionine. O-Succinyl-L-homoserine + L-Selenocysteine <=> L-Selenocystathionine + Succinate (R04946, EC 2.5.1.48). Catalysed by cystathionine gamma-synthase: cgs.
- 2',3'-Cyclic GMP <=> Guanosine 3'-phosphate. 2',3'-Cyclic GMP + H2O <=> Guanosine 3'-phosphate (R05135, EC 3.1.4.16). Catalysed by 2',3'-cyclic-nucleotide 2'-phosphodiesterase / 3'-nucleotidase: cpdB; 2',3'-cyclic-nucleotide 2'-phosphodiesterase: zj316_2278.
- Guanosine 3'-phosphate <=> Guanosine. Guanosine 3'-phosphate + H2O <=> Guanosine + Orthophosphate (R02148, EC 3.1.3.6). Catalysed by 2',3'-cyclic-nucleotide 2'-phosphodiesterase / 3'-nucleotidase: cpdB.
- trans-3-Chloroallyl aldehyde <=> trans-3-Chloro-2-propene-1-ol. trans-3-Chloro-2-propene-1-ol + NAD+ <=> trans-3-Chloroallyl aldehyde + NADH + H+ (R05233, EC 1.1.1.1). Catalysed by alcohol dehydrogenase: zj316_0295; acetaldehyde dehydrogenase / alcohol dehydrogenase: adhE, acdH.
- cis-3-Chloroallyl aldehyde <=> cis-3-Chloro-2-propene-1-ol. cis-3-Chloro-2-propene-1-ol + NAD+ <=> cis-3-Chloroallyl aldehyde + NADH + H+ (R05234, EC 1.1.1.1). Catalysed by alcohol dehydrogenase: zj316_0295; acetaldehyde dehydrogenase / alcohol dehydrogenase: adhE, acdH.
- Chloroacetic acid <=> Glycolate. Chloroacetic acid + H2O <=> Glycolate + Hydrochloric acid (R05287, EC 3.8.1.2). Catalysed by 2-haloacid dehalogenase: zj316_2708.
- D-Sorbitol <=> Sorbitol 6-phosphate. Protein N(pi)-phospho-L-histidine + D-Sorbitol <=> Protein histidine + Sorbitol 6-phosphate (R05820, EC 2.7.1.198). Catalysed by glucitol/sorbitol PTS system EIIA component: pts38A (zj316_0191), pts17A (zj316_2204); glucitol/sorbitol PTS system EIIB component: pts38BC (zj316_0192); glucitol/sorbitol PTS system EIIC component: pts38C (zj316_0193).
- Sorbitol 6-phosphate <=> D-Fructose 6-phosphate. Sorbitol 6-phosphate + NAD+ <=> D-Fructose 6-phosphate + NADH + H+ (R07133, EC 1.1.1.140). Catalysed by sorbitol-6-phosphate 2-dehydrogenase: srlD2 (zj316_0196).
- (R)-Lipoate <=> Lipoyl-AMP. ATP + (R)-Lipoate <=> Diphosphate + Lipoyl-AMP (R07770, EC 6.3.1.20). Catalysed by lipoate---protein ligase: lplA1, lplA2.
- N-Acetyl-D-galactosamine <=> N-Acetyl-D-galactosamine 6-phosphate. N-Acetyl-D-galactosamine + Protein N(pi)-phospho-L-histidine <=> N-Acetyl-D-galactosamine 6-phosphate + Protein histidine (R08366, EC 2.7.1.-). Catalysed by N-acetylgalactosamine PTS system EIIA component: pts19A (zj316_2545).
- D-Galactosamine <=> D-Galactosamine 6-phosphate. D-Galactosamine + Protein N(pi)-phospho-L-histidine <=> D-Galactosamine 6-phosphate + Protein histidine (R08367, EC 2.7.1.-). Catalysed by N-acetylgalactosamine PTS system EIIA component: pts19A; galactosamine PTS system EIIB component: pts19B (zj316_2548); galactosamine PTS system EIIC component: pts19C (zj316_2547); galactosamine PTS system EIID component: pts19D (zj316_2546).
- scyllo-Inositol <=> 2,4,6/3,5-Pentahydroxycyclohexanone. scyllo-Inositol + NADP+ <=> 2,4,6/3,5-Pentahydroxycyclohexanone + NADPH + H+ (R09954, EC 1.1.1.-). Catalysed by scyllo-inositol 2-dehydrogenase (NADP+): zj316_2513.
- (S)-2-Aminobutanoate <=> 2-Oxobutanoate. (S)-2-Aminobutanoate + 2-Oxoglutarate <=> 2-Oxobutanoate + L-Glutamate (R10991, EC 2.6.1.42). Catalysed by branched-chain amino acid aminotransferase: bcaT.
- (S)-2-Aminobutanoate <=> gamma-L-Glutamyl-L-2-aminobutyrate. ATP + L-Glutamate + (S)-2-Aminobutanoate <=> ADP + Orthophosphate + gamma-L-Glutamyl-L-2-aminobutyrate (R10993, EC 6.3.2.2). Catalysed by glutamate---cysteine ligase: gshA, gshAB.
- (R)-Lipoate <=> Enzyme N6-(lipoyl)lysine. ATP + (R)-Lipoate + [Lipoyl-carrier protein]-L-lysine <=> Protein N6-(lipoyl)lysine + AMP + Diphosphate (R11143, EC 6.3.1.20). Catalysed by lipoate---protein ligase: lplA1, lplA2.
- Isomaltose <=> D-Glucose. Isomaltose + H2O <=> alpha-D-Glucose + D-Glucose (R01718, EC 3.2.1.10). Catalysed by oligo-1,6-glucosidase: zj316_0395, zj316_0398, malL.
- Acyl-[acyl-carrier protein] <=> Acyl phosphate. Acyl-[acyl-carrier protein] + Orthophosphate <=> Acyl phosphate + Acyl-carrier protein (R12240, EC 2.3.1.274). Catalysed by phosphate acyltransferase: plsX (zj316_1622).
- (R)-Lipoate <=> Lipoylprotein. ATP + (R)-Lipoate + Glycine cleavage system H <=> Lipoylprotein + AMP + Diphosphate (R12433, EC 6.3.1.20). Catalysed by lipoate---protein ligase: lplA1, lplA2.
- Dihydrolipoate <=> Dihydrolipoyl-AMP. ATP + Dihydrolipoate <=> Dihydrolipoyl-AMP + Diphosphate (R12434). Catalysed by lipoate---protein ligase: lplA1, lplA2.
- Acyl-[acyl-carrier protein] + Malonyl-[acyl-carrier protein] <=> 3-Oxoacyl-[acyl-carrier protein] + CO2 + Acyl-carrier protein (R02768, EC 2.3.1.179). Catalysed by 3-oxoacyl-[acyl-carrier-protein] synthase II: fabF.

[Other genes on the map]
- mntA (zj316_1892): Cadmium-/manganese-transporting P-type ATPase [K01535; EC 7.1.2.1]
- atpB (zj316_2340): ATP synthase subunit a [K02108]
- atpF (zj316_2338): ATP synthase subunit b [K02109]
- atpE (zj316_2339): ATP synthase subunit c [K02110]
- atpA (zj316_2336): ATP synthase subunit alpha [K02111; EC 7.1.2.2, 7.2.2.1]
- atpD (zj316_2334): ATP synthase subunit beta [K02112; EC 7.1.2.2, 7.2.2.1]
- atpH (zj316_2337): ATP synthase subunit delta [K02113]
- atpC (zj316_2333): ATP synthase epsilon chain [K02114]
- atpG (zj316_2335): ATP synthase gamma chain [K02115]
- nagB (zj316_0428): Glucosamine-6-phosphate deaminase [K02564; EC 3.5.99.6]
- zj316_1210: UDP-D-galactose:(Glucosyl)lipopolysaccharide-1,6-D-galactosyltransferase [K02840; EC 2.4.1.-]
- ndh1 (zj316_0508): NADH dehydrogenase [K03885; EC 1.6.5.9]
- ndh2 (zj316_1104): NADH dehydrogenase, membrane-anchored [K03885; EC 1.6.5.9]
- pbp1A (zj316_1742): Transpeptidase-transglycosylase (Penicillin binding protein 1A) [K05366; EC 2.4.99.28, 3.4.16.4]
- dacA2 (zj316_1300): Serine-type D-Ala-D-Ala carboxypeptidase [K07258; EC 3.4.16.4]
- dacA1 (zj316_3026): Serine-type D-Ala-D-Ala carboxypeptidase [K07258; EC 3.4.16.4]
- dacB (zj316_1060): Serine-type D-Ala-D-Ala carboxypeptidase [K07260; EC 3.4.17.14]
- pbp2B (zj316_2188): Transpeptidase, penicillin binding protein 2B [K08724]
- dapC (zj316_0532): LL-diaminopimelate aminotransferase, AAT family, PLP-dependent [K08969; EC 2.6.1.117]
- pbp2A (zj316_1459): Transpeptidase-transglycosylase (Penicillin binding protein 2A) [K12555; EC 2.4.99.28, 3.4.16.4]
- pbp2x (zj316_1567): Transpeptidase (Penicillin binding protein 2B) [K21465]

[Modules complete in this genome]
- Cysteine biosynthesis, serine => cysteine (M00021)
- Tryptophan biosynthesis, chorismate => tryptophan (M00023)
- Riboflavin biosynthesis, plants and bacteria, GTP => riboflavin/FMN/FAD (M00125)
- C10-C20 isoprenoid biosynthesis, bacteria (M00364)
- Histidine biosynthesis, PRPP => histidine (M00026)
- Ornithine biosynthesis, glutamate => ornithine (M00028)
- De novo purine biosynthesis, PRPP + glutamine => IMP (M00048)
- Adenine ribonucleotide biosynthesis, IMP => ADP,ATP (M00049)
- Guanine ribonucleotide biosynthesis, IMP => GDP,GTP (M00050)
- Pyrimidine ribonucleotide biosynthesis, UMP => UDP/UTP,CDP/CTP (M00052)
- Deoxyribonucleotide biosynthesis, ADP/GDP/CDP/UDP => dATP/dGTP/dCTP/dUTP (M00053)
- C1-unit interconversion, prokaryotes (M00140)
- Glycolysis, core module involving three-carbon compounds (M00002)
- Pentose phosphate pathway (Pentose phosphate cycle) (M00004)
- PRPP biosynthesis, ribose-5P => PRPP (M00005)
- Pentose phosphate pathway, oxidative phase, glucose-6P => ribulose-5P (M00006)
- Glycolysis (Embden-Meyerhof pathway), glucose => pyruvate (M00001)
- Lysine biosynthesis, acetyl-DAP pathway, aspartate => lysine (M00525)
- Pentose phosphate pathway, non-oxidative phase, fructose-6P => ribose-5P (M00007)
- Proline biosynthesis, glutamate => proline (M00015)
- Methionine biosynthesis, aspartate => homoserine => methionine (M00017)
- Threonine biosynthesis, aspartate => homoserine => threonine (M00018)
- Coenzyme A biosynthesis, pantothenate => CoA (M00120)
- UDP-Glc biosynthesis, Glc => UDP-Glc (M00549)
- Galactose degradation, Leloir pathway, galactose => alpha-D-glucose-1P (M00632)
- UDP-Gal biosynthesis, Gal => UDP-Gal (M00554)
- F-type ATPase, prokaryotes and chloroplasts (M00157)
- Phosphate acetyltransferase-acetate kinase pathway, acetyl-CoA => acetate (M00579)
- Fatty acid biosynthesis, initiation (M00082)
- Fatty acid biosynthesis, elongation (M00083)
- Pyruvate oxidation, pyruvate => acetyl-CoA (M00307)
- Arginine biosynthesis, ornithine => arginine (M00844)
- Glycogen biosynthesis, glucose-1P => glycogen/starch (M00854)
- Pyrimidine deoxyribonucleotide biosynthesis, UDP => dTTP (M00938)
- UDP-GlcNAc biosynthesis, prokaryotes, Fru-6P => UDP-GlcNAc (M00909)
- Thiamine salvage pathway, HMP/HET => TMP (M00899)
- UDP-MurNAc biosynthesis, Fru-6P => UDP-MurNAc (M00995)
- UDP-Galf biosynthesis, UDP-Glc => UDP-Galf (M01004)

[Related pathways]
- Glycolysis / Gluconeogenesis; Citrate cycle (TCA cycle); Pentose phosphate pathway; Pentose and glucuronate interconversions; Fructose and mannose metabolism; Galactose metabolism; Ascorbate and aldarate metabolism; Fatty acid biosynthesis; Secondary bile acid biosynthesis; Ubiquinone and other terpenoid-quinone biosynthesis; Oxidative phosphorylation; Arginine biosynthesis; Purine metabolism; Pyrimidine metabolism; Alanine, aspartate and glutamate metabolism; Glycine, serine and threonine metabolism; Monobactam biosynthesis; Cysteine and methionine metabolism; Valine, leucine and isoleucine degradation; Valine, leucine and isoleucine biosynthesis; Lysine biosynthesis; Lysine degradation; Penicillin and cephalosporin biosynthesis; Arginine and proline metabolism; Carbapenem biosynthesis; Histidine metabolism; Tyrosine metabolism; Phenylalanine metabolism; Benzoate degradation; Tryptophan metabolism; Phenylalanine, tyrosine and tryptophan biosynthesis; Novobiocin biosynthesis; Taurine and hypotaurine metabolism; Phosphonate and phosphinate metabolism; Selenocompound metabolism; Cyanoamino acid metabolism; D-Amino acid metabolism; Glutathione metabolism; Starch and sucrose metabolism; Other glycan degradation; Amino sugar and nucleotide sugar metabolism; Streptomycin biosynthesis; O-Antigen nucleotide sugar biosynthesis; O-Antigen repeat unit biosynthesis; Exopolysaccharide biosynthesis; Peptidoglycan biosynthesis; Teichoic acid biosynthesis; Glycerolipid metabolism; Inositol phosphate metabolism; Glycerophospholipid metabolism; Sphingolipid metabolism; Pyruvate metabolism; Xylene degradation; Chloroalkane and chloroalkene degradation; Naphthalene degradation; Aminobenzoate degradation; Glyoxylate and dicarboxylate metabolism; Propanoate metabolism; Butanoate metabolism; C5-Branched dibasic acid metabolism; One carbon pool by folate; Methane metabolism; Carbon fixation by Calvin cycle; Other carbon fixation pathways; Thiamine metabolism; Riboflavin metabolism; Vitamin B6 metabolism; Nicotinate and nicotinamide metabolism; Pantothenate and CoA biosynthesis; Biotin metabolism; Lipoic acid metabolism; Folate biosynthesis; Porphyrin metabolism; Terpenoid backbone biosynthesis; Carotenoid biosynthesis; Nitrogen metabolism; Sulfur metabolism; Degradation of flavonoids
